One subsystem of BiGGr 562_63090, a genome-scale metabolic model of Escherichia coli (genome 562.63090): 18 reactions and 31 genes.
The model file names no subsystems; reactions are grouped by the subsystem or pathway that their identifiers have in BiGG, VMH, KEGG or MetaCyc, so a group may be only a fragment of its pathway.

1. Glucose-1-phosphatase, EC 3.1.3.10
   D-glucopyranose 1-phosphate(2-) + H2O => D-glucopyranose + phosphate  (cytosol)
   Genes: GHDALGHK_00274 or GHDALGHK_03116 or GHDALGHK_03327

2. hexokinase (D-glucose:ATP), EC 2.7.1.1, 2.7.1.2
   ATP(4-) + D-glucopyranose => ADP(3-) + D-glucopyranose 6-phosphate(2-) + hydron  (cytosol)
   Genes: GHDALGHK_00186

3. pyruvate kinase, EC 2.7.1.40
   ADP(3-) + hydron + phosphonatoenolpyruvate => ATP(4-) + pyruvate  (cytosol)
   Genes: GHDALGHK_00787 or GHDALGHK_00951

4. glucose-1-phosphate adenylyltransferase, EC 2.7.7.27
   ATP(4-) + D-glucopyranose 1-phosphate(2-) + hydron => ADP alpha-D-glucoside(2-) + diphosphate(3-)  (cytosol)
   Genes: GHDALGHK_03670

5. phosphoenolpyruvate synthase, EC 2.7.9.2
   ATP(4-) + H2O + pyruvate => adenosine 5'-monophosphate(2-) + 2 hydron + phosphonatoenolpyruvate + phosphate  (cytosol)
   Genes: GHDALGHK_00922

6. glyceraldehyde-3-phosphate dehydrogenase, EC 1.2.1.12, 1.2.1.59
   glyceraldehyde 3-phosphate(2-) + NAD(1-) + phosphate <=> 3-phosphonato-D-glyceroyl phosphate(4-) + hydron + NADH(2-)  (cytosol)
   Genes: GHDALGHK_00856 or GHDALGHK_01137

7. phosphoglycerate kinase, EC 2.7.2.3
   3-phosphonato-D-glycerate(3-) + ATP(4-) <=> 3-phosphonato-D-glyceroyl phosphate(4-) + ADP(3-)  (cytosol)
   Genes: GHDALGHK_04189

8. enolase, EC 4.2.1.11
   2-phosphonato-D-glycerate(3-) <=> H2O + phosphonatoenolpyruvate  (cytosol)
   Genes: GHDALGHK_04319

9. phosphofructokinase, EC 2.7.1.11
   ATP(4-) + beta-D-fructofuranose 6-phosphate(2-) => ADP(3-) + beta-D-fructofuranose 1,6-bisphosphate(4-) + hydron  (cytosol)
   Genes: GHDALGHK_03078 or GHDALGHK_00902

10. fructose-bisphosphatase, EC 3.1.3.11
   beta-D-fructofuranose 1,6-bisphosphate(4-) + H2O => beta-D-fructofuranose 6-phosphate(2-) + phosphate  (cytosol)
   Genes: GHDALGHK_02721 or GHDALGHK_03069 or GHDALGHK_03327

11. glucose-6-phosphate isomerase, EC 5.3.1.9
   D-glucopyranose 6-phosphate(2-) <=> beta-D-fructofuranose 6-phosphate(2-)  (cytosol)
   Genes: GHDALGHK_02951

12. fructose 6-phosphate aldolase, EC 4.1.2
   beta-D-fructofuranose 6-phosphate(2-) <=> dihydroxyacetone + glyceraldehyde 3-phosphate(2-)  (cytosol)
   Genes: GHDALGHK_01732 or GHDALGHK_03043

13. fructose-bisphosphate aldolase, EC 4.1.2.13
   beta-D-fructofuranose 1,6-bisphosphate(4-) <=> glycerone phosphate(2-) + glyceraldehyde 3-phosphate(2-)  (cytosol)
   Genes: GHDALGHK_04190 or GHDALGHK_00475

14. triose-phosphate isomerase, EC 5.3.1.1
   glycerone phosphate(2-) <=> glyceraldehyde 3-phosphate(2-)  (cytosol)
   Genes: GHDALGHK_03075

15. pyruvate dehydrogenase, EC 1.2.1, 1.2.1.51, 1.2.4.1
   coenzyme A(4-) + NAD(1-) + pyruvate => acetyl-CoA(4-) + CO2 + NADH(2-)  (cytosol)
   Genes: GHDALGHK_02462 and GHDALGHK_02461 and GHDALGHK_02463

16. glucose-6-phosphate phosphatase, EC 3.1.3.58, 3.1.3.9
   D-glucopyranose 6-phosphate(2-) + H2O => D-glucopyranose + phosphate  (cytosol)
   Genes: GHDALGHK_01735 or GHDALGHK_03197 or GHDALGHK_00274

17. Glucose-1-phosphatase, EC 3.1.3.10
   D-glucopyranose 1-phosphate(2-) + H2O => D-glucopyranose + phosphate  (periplasm)
   Genes: GHDALGHK_01464 or GHDALGHK_02169

18. phosphoglycerate mutase, EC 5.4.2.1, 5.4.2.11, 5.4.2.12
   2-phosphonato-D-glycerate(3-) <=> 3-phosphonato-D-glycerate(3-)  (cytosol)
   Genes: GHDALGHK_01845 or GHDALGHK_03455

Subsystem: Glycolysis / Gluconeogenesis